modelKMX_PH20 (edkerk/pcSecYeastSpecies): Reactions with no subsystem (part 95 of 106)
Organism: an organism or community that the file does not name
17129 reactions and 738 genes.

16224. r_KLMA_30512_peptide_translation
   665 ATP + 1330 H2O + 665 GTP + 20 Val-tRNA(Val) + 18 Ile-tRNA(Ile) + 32 Leu-tRNA(Leu) + 14 Trp-tRNA(Trp) + 9 Met-tRNA(Met) + 4 Cys-tRNA(Cys) + 7 His-tRNA(His) + 18 Tyr-tRNA(Tyr) + 17 Ala-tRNA(Ala) + 14 Asn-tRNA(Asn) + 11 Gln-tRNA(Gln) + 18 Gly-tRNA(Gly) + 18 Lys-tRNA(Lys) + 21 Phe-tRNA(Phe) + 12 Pro-tRNA(Pro) + 21 Ser-tRNA(Ser) + 9 Thr-tRNA(Thr) + 22 Asp-tRNA(Asp) + 19 s_0428 + 28 s_0748 => 1330 H+ + 665 ADP + 1330 phosphate + 665 GDP + 20 tRNA(Val), cytoplasmic + 18 tRNA(Ile), cytoplasmic + 32 tRNA(Leu), cytoplasmic + 14 tRNA(Trp), cytoplasmic + 9 tRNA(Met), cytoplasmic + 4 tRNA(Cys), cytoplasmic + 7 tRNA(His), cytoplasmic + 18 tRNA(Tyr), cytoplasmic + 17 tRNA(Ala), cytoplasmic + 14 tRNA(Asn), cytoplasmic + 11 tRNA(Gln), cytoplasmic + 18 tRNA(Gly), cytoplasmic + 18 tRNA(Lys), cytoplasmic + 21 tRNA(Phe), cytoplasmic + 12 tRNA(Pro), cytoplasmic + 21 tRNA(Ser), cytoplasmic + 9 tRNA(Thr), cytoplasmic + 22 tRNA(Asp), cytoplasmic + 19 s_1583 + 28 s_1591 + KLMA 30512 peptide  (cytoplasm)

16225. r_KLMA_30519_peptide_translation
   1947 ATP + 3894 H2O + 1947 GTP + 76 Val-tRNA(Val) + 77 Ile-tRNA(Ile) + 116 Leu-tRNA(Leu) + 5 Trp-tRNA(Trp) + 17 Met-tRNA(Met) + 8 Cys-tRNA(Cys) + 18 His-tRNA(His) + 28 Tyr-tRNA(Tyr) + 63 Ala-tRNA(Ala) + 50 Asn-tRNA(Asn) + 28 Gln-tRNA(Gln) + 36 Gly-tRNA(Gly) + 74 Lys-tRNA(Lys) + 26 Phe-tRNA(Phe) + 30 Pro-tRNA(Pro) + 79 Ser-tRNA(Ser) + 60 Thr-tRNA(Thr) + 63 Asp-tRNA(Asp) + 42 s_0428 + 77 s_0748 => 3894 H+ + 1947 ADP + 3894 phosphate + 1947 GDP + 76 tRNA(Val), cytoplasmic + 77 tRNA(Ile), cytoplasmic + 116 tRNA(Leu), cytoplasmic + 5 tRNA(Trp), cytoplasmic + 17 tRNA(Met), cytoplasmic + 8 tRNA(Cys), cytoplasmic + 18 tRNA(His), cytoplasmic + 28 tRNA(Tyr), cytoplasmic + 63 tRNA(Ala), cytoplasmic + 50 tRNA(Asn), cytoplasmic + 28 tRNA(Gln), cytoplasmic + 36 tRNA(Gly), cytoplasmic + 74 tRNA(Lys), cytoplasmic + 26 tRNA(Phe), cytoplasmic + 30 tRNA(Pro), cytoplasmic + 79 tRNA(Ser), cytoplasmic + 60 tRNA(Thr), cytoplasmic + 63 tRNA(Asp), cytoplasmic + 42 s_1583 + 77 s_1591 + KLMA 30519 peptide  (cytoplasm)

16226. r_KLMA_30546_peptide_translation
   1091 ATP + 2182 H2O + 1091 GTP + 45 Val-tRNA(Val) + 35 Ile-tRNA(Ile) + 51 Leu-tRNA(Leu) + Trp-tRNA(Trp) + 4 Met-tRNA(Met) + 3 Cys-tRNA(Cys) + 11 His-tRNA(His) + 10 Tyr-tRNA(Tyr) + 57 Ala-tRNA(Ala) + 30 Asn-tRNA(Asn) + 11 Gln-tRNA(Gln) + 29 Gly-tRNA(Gly) + 47 Lys-tRNA(Lys) + 22 Phe-tRNA(Phe) + 22 Pro-tRNA(Pro) + 37 Ser-tRNA(Ser) + 28 Thr-tRNA(Thr) + 48 Asp-tRNA(Asp) + 13 s_0428 + 41 s_0748 => 2182 H+ + 1091 ADP + 2182 phosphate + 1091 GDP + 45 tRNA(Val), cytoplasmic + 35 tRNA(Ile), cytoplasmic + 51 tRNA(Leu), cytoplasmic + tRNA(Trp), cytoplasmic + 4 tRNA(Met), cytoplasmic + 3 tRNA(Cys), cytoplasmic + 11 tRNA(His), cytoplasmic + 10 tRNA(Tyr), cytoplasmic + 57 tRNA(Ala), cytoplasmic + 30 tRNA(Asn), cytoplasmic + 11 tRNA(Gln), cytoplasmic + 29 tRNA(Gly), cytoplasmic + 47 tRNA(Lys), cytoplasmic + 22 tRNA(Phe), cytoplasmic + 22 tRNA(Pro), cytoplasmic + 37 tRNA(Ser), cytoplasmic + 28 tRNA(Thr), cytoplasmic + 48 tRNA(Asp), cytoplasmic + 13 s_1583 + 41 s_1591 + KLMA 30546 peptide  (cytoplasm)

16227. r_KLMA_30694_peptide_translation
   1723 ATP + 3446 H2O + 1723 GTP + 35 Val-tRNA(Val) + 76 Ile-tRNA(Ile) + 106 Leu-tRNA(Leu) + 6 Trp-tRNA(Trp) + 20 Met-tRNA(Met) + 5 Cys-tRNA(Cys) + 14 His-tRNA(His) + 28 Tyr-tRNA(Tyr) + 26 Ala-tRNA(Ala) + 51 Asn-tRNA(Asn) + 41 Gln-tRNA(Gln) + 15 Gly-tRNA(Gly) + 70 Lys-tRNA(Lys) + 55 Phe-tRNA(Phe) + 24 Pro-tRNA(Pro) + 84 Ser-tRNA(Ser) + 46 Thr-tRNA(Thr) + 67 Asp-tRNA(Asp) + 25 s_0428 + 67 s_0748 => 3446 H+ + 1723 ADP + 3446 phosphate + 1723 GDP + 35 tRNA(Val), cytoplasmic + 76 tRNA(Ile), cytoplasmic + 106 tRNA(Leu), cytoplasmic + 6 tRNA(Trp), cytoplasmic + 20 tRNA(Met), cytoplasmic + 5 tRNA(Cys), cytoplasmic + 14 tRNA(His), cytoplasmic + 28 tRNA(Tyr), cytoplasmic + 26 tRNA(Ala), cytoplasmic + 51 tRNA(Asn), cytoplasmic + 41 tRNA(Gln), cytoplasmic + 15 tRNA(Gly), cytoplasmic + 70 tRNA(Lys), cytoplasmic + 55 tRNA(Phe), cytoplasmic + 24 tRNA(Pro), cytoplasmic + 84 tRNA(Ser), cytoplasmic + 46 tRNA(Thr), cytoplasmic + 67 tRNA(Asp), cytoplasmic + 25 s_1583 + 67 s_1591 + KLMA 30694 peptide  (cytoplasm)

16228. r_KLMA_40137_peptide_translation
   1163 ATP + 2326 H2O + 1163 GTP + 42 Val-tRNA(Val) + 44 Ile-tRNA(Ile) + 77 Leu-tRNA(Leu) + 15 Trp-tRNA(Trp) + 11 Met-tRNA(Met) + 6 Cys-tRNA(Cys) + 10 His-tRNA(His) + 26 Tyr-tRNA(Tyr) + 45 Ala-tRNA(Ala) + 29 Asn-tRNA(Asn) + 17 Gln-tRNA(Gln) + 36 Gly-tRNA(Gly) + 24 Lys-tRNA(Lys) + 32 Phe-tRNA(Phe) + 23 Pro-tRNA(Pro) + 41 Ser-tRNA(Ser) + 33 Thr-tRNA(Thr) + 23 Asp-tRNA(Asp) + 23 s_0428 + 24 s_0748 => 2326 H+ + 1163 ADP + 2326 phosphate + 1163 GDP + 42 tRNA(Val), cytoplasmic + 44 tRNA(Ile), cytoplasmic + 77 tRNA(Leu), cytoplasmic + 15 tRNA(Trp), cytoplasmic + 11 tRNA(Met), cytoplasmic + 6 tRNA(Cys), cytoplasmic + 10 tRNA(His), cytoplasmic + 26 tRNA(Tyr), cytoplasmic + 45 tRNA(Ala), cytoplasmic + 29 tRNA(Asn), cytoplasmic + 17 tRNA(Gln), cytoplasmic + 36 tRNA(Gly), cytoplasmic + 24 tRNA(Lys), cytoplasmic + 32 tRNA(Phe), cytoplasmic + 23 tRNA(Pro), cytoplasmic + 41 tRNA(Ser), cytoplasmic + 33 tRNA(Thr), cytoplasmic + 23 tRNA(Asp), cytoplasmic + 23 s_1583 + 24 s_1591 + KLMA 40137 peptide  (cytoplasm)

16229. r_KLMA_40185_peptide_translation
   607 ATP + 1214 H2O + 607 GTP + 13 Val-tRNA(Val) + 15 Ile-tRNA(Ile) + 39 Leu-tRNA(Leu) + 3 Trp-tRNA(Trp) + 7 Met-tRNA(Met) + 2 Cys-tRNA(Cys) + 6 His-tRNA(His) + 19 Tyr-tRNA(Tyr) + 20 Ala-tRNA(Ala) + 13 Asn-tRNA(Asn) + 12 Gln-tRNA(Gln) + 21 Gly-tRNA(Gly) + 20 Lys-tRNA(Lys) + 18 Phe-tRNA(Phe) + 5 Pro-tRNA(Pro) + 24 Ser-tRNA(Ser) + 12 Thr-tRNA(Thr) + 19 Asp-tRNA(Asp) + 13 s_0428 + 22 s_0748 => 1214 H+ + 607 ADP + 1214 phosphate + 607 GDP + 13 tRNA(Val), cytoplasmic + 15 tRNA(Ile), cytoplasmic + 39 tRNA(Leu), cytoplasmic + 3 tRNA(Trp), cytoplasmic + 7 tRNA(Met), cytoplasmic + 2 tRNA(Cys), cytoplasmic + 6 tRNA(His), cytoplasmic + 19 tRNA(Tyr), cytoplasmic + 20 tRNA(Ala), cytoplasmic + 13 tRNA(Asn), cytoplasmic + 12 tRNA(Gln), cytoplasmic + 21 tRNA(Gly), cytoplasmic + 20 tRNA(Lys), cytoplasmic + 18 tRNA(Phe), cytoplasmic + 5 tRNA(Pro), cytoplasmic + 24 tRNA(Ser), cytoplasmic + 12 tRNA(Thr), cytoplasmic + 19 tRNA(Asp), cytoplasmic + 13 s_1583 + 22 s_1591 + KLMA 40185 peptide  (cytoplasm)

16230. r_KLMA_40289_peptide_translation
   315 ATP + 630 H2O + 315 GTP + 9 Val-tRNA(Val) + 16 Ile-tRNA(Ile) + 15 Leu-tRNA(Leu) + Trp-tRNA(Trp) + 8 Met-tRNA(Met) + 3 Cys-tRNA(Cys) + 3 His-tRNA(His) + 7 Tyr-tRNA(Tyr) + 7 Ala-tRNA(Ala) + 5 Asn-tRNA(Asn) + 6 Gln-tRNA(Gln) + 4 Gly-tRNA(Gly) + 11 Lys-tRNA(Lys) + 6 Phe-tRNA(Phe) + Pro-tRNA(Pro) + 14 Ser-tRNA(Ser) + 9 Thr-tRNA(Thr) + 12 Asp-tRNA(Asp) + 8 s_0428 + 12 s_0748 => 630 H+ + 315 ADP + 630 phosphate + 315 GDP + 9 tRNA(Val), cytoplasmic + 16 tRNA(Ile), cytoplasmic + 15 tRNA(Leu), cytoplasmic + tRNA(Trp), cytoplasmic + 8 tRNA(Met), cytoplasmic + 3 tRNA(Cys), cytoplasmic + 3 tRNA(His), cytoplasmic + 7 tRNA(Tyr), cytoplasmic + 7 tRNA(Ala), cytoplasmic + 5 tRNA(Asn), cytoplasmic + 6 tRNA(Gln), cytoplasmic + 4 tRNA(Gly), cytoplasmic + 11 tRNA(Lys), cytoplasmic + 6 tRNA(Phe), cytoplasmic + tRNA(Pro), cytoplasmic + 14 tRNA(Ser), cytoplasmic + 9 tRNA(Thr), cytoplasmic + 12 tRNA(Asp), cytoplasmic + 8 s_1583 + 12 s_1591 + KLMA 40289 peptide  (cytoplasm)

16231. r_KLMA_40330_peptide_translation
   381 ATP + 762 H2O + 381 GTP + 12 Val-tRNA(Val) + 14 Ile-tRNA(Ile) + 26 Leu-tRNA(Leu) + Trp-tRNA(Trp) + 4 Met-tRNA(Met) + 5 His-tRNA(His) + 6 Tyr-tRNA(Tyr) + 12 Ala-tRNA(Ala) + 9 Asn-tRNA(Asn) + 6 Gln-tRNA(Gln) + 12 Gly-tRNA(Gly) + 14 Lys-tRNA(Lys) + 7 Phe-tRNA(Phe) + 7 Pro-tRNA(Pro) + 13 Ser-tRNA(Ser) + 7 Thr-tRNA(Thr) + 15 Asp-tRNA(Asp) + 5 s_0428 + 15 s_0748 => 762 H+ + 381 ADP + 762 phosphate + 381 GDP + 12 tRNA(Val), cytoplasmic + 14 tRNA(Ile), cytoplasmic + 26 tRNA(Leu), cytoplasmic + tRNA(Trp), cytoplasmic + 4 tRNA(Met), cytoplasmic + 5 tRNA(His), cytoplasmic + 6 tRNA(Tyr), cytoplasmic + 12 tRNA(Ala), cytoplasmic + 9 tRNA(Asn), cytoplasmic + 6 tRNA(Gln), cytoplasmic + 12 tRNA(Gly), cytoplasmic + 14 tRNA(Lys), cytoplasmic + 7 tRNA(Phe), cytoplasmic + 7 tRNA(Pro), cytoplasmic + 13 tRNA(Ser), cytoplasmic + 7 tRNA(Thr), cytoplasmic + 15 tRNA(Asp), cytoplasmic + 5 s_1583 + 15 s_1591 + KLMA 40330 peptide  (cytoplasm)

16232. r_KLMA_40380_peptide_translation
   333 ATP + 666 H2O + 333 GTP + 7 Val-tRNA(Val) + 11 Ile-tRNA(Ile) + 20 Leu-tRNA(Leu) + 3 Trp-tRNA(Trp) + 5 Met-tRNA(Met) + 5 Cys-tRNA(Cys) + 3 His-tRNA(His) + 4 Tyr-tRNA(Tyr) + 5 Ala-tRNA(Ala) + 10 Asn-tRNA(Asn) + 6 Gln-tRNA(Gln) + 8 Gly-tRNA(Gly) + 10 Lys-tRNA(Lys) + 6 Phe-tRNA(Phe) + 16 Pro-tRNA(Pro) + 16 Ser-tRNA(Ser) + 3 Thr-tRNA(Thr) + 10 Asp-tRNA(Asp) + 6 s_0428 + 12 s_0748 => 666 H+ + 333 ADP + 666 phosphate + 333 GDP + 7 tRNA(Val), cytoplasmic + 11 tRNA(Ile), cytoplasmic + 20 tRNA(Leu), cytoplasmic + 3 tRNA(Trp), cytoplasmic + 5 tRNA(Met), cytoplasmic + 5 tRNA(Cys), cytoplasmic + 3 tRNA(His), cytoplasmic + 4 tRNA(Tyr), cytoplasmic + 5 tRNA(Ala), cytoplasmic + 10 tRNA(Asn), cytoplasmic + 6 tRNA(Gln), cytoplasmic + 8 tRNA(Gly), cytoplasmic + 10 tRNA(Lys), cytoplasmic + 6 tRNA(Phe), cytoplasmic + 16 tRNA(Pro), cytoplasmic + 16 tRNA(Ser), cytoplasmic + 3 tRNA(Thr), cytoplasmic + 10 tRNA(Asp), cytoplasmic + 6 s_1583 + 12 s_1591 + KLMA 40380 peptide  (cytoplasm)

16233. r_KLMA_40448_peptide_translation
   293 ATP + 586 H2O + 293 GTP + 7 Val-tRNA(Val) + 14 Ile-tRNA(Ile) + 15 Leu-tRNA(Leu) + 2 Trp-tRNA(Trp) + 6 Met-tRNA(Met) + 3 Cys-tRNA(Cys) + 8 His-tRNA(His) + 7 Tyr-tRNA(Tyr) + 6 Ala-tRNA(Ala) + 7 Asn-tRNA(Asn) + 3 Gln-tRNA(Gln) + 5 Gly-tRNA(Gly) + 12 Lys-tRNA(Lys) + 6 Phe-tRNA(Phe) + 3 Pro-tRNA(Pro) + 11 Ser-tRNA(Ser) + 11 Thr-tRNA(Thr) + 7 Asp-tRNA(Asp) + 6 s_0428 + 7 s_0748 => 586 H+ + 293 ADP + 586 phosphate + 293 GDP + 7 tRNA(Val), cytoplasmic + 14 tRNA(Ile), cytoplasmic + 15 tRNA(Leu), cytoplasmic + 2 tRNA(Trp), cytoplasmic + 6 tRNA(Met), cytoplasmic + 3 tRNA(Cys), cytoplasmic + 8 tRNA(His), cytoplasmic + 7 tRNA(Tyr), cytoplasmic + 6 tRNA(Ala), cytoplasmic + 7 tRNA(Asn), cytoplasmic + 3 tRNA(Gln), cytoplasmic + 5 tRNA(Gly), cytoplasmic + 12 tRNA(Lys), cytoplasmic + 6 tRNA(Phe), cytoplasmic + 3 tRNA(Pro), cytoplasmic + 11 tRNA(Ser), cytoplasmic + 11 tRNA(Thr), cytoplasmic + 7 tRNA(Asp), cytoplasmic + 6 s_1583 + 7 s_1591 + KLMA 40448 peptide  (cytoplasm)

16234. r_KLMA_40481_peptide_translation
   1563 ATP + 3126 H2O + 1563 GTP + 41 Val-tRNA(Val) + 37 Ile-tRNA(Ile) + 91 Leu-tRNA(Leu) + 16 Trp-tRNA(Trp) + 21 Met-tRNA(Met) + 10 Cys-tRNA(Cys) + 16 His-tRNA(His) + 39 Tyr-tRNA(Tyr) + 35 Ala-tRNA(Ala) + 42 Asn-tRNA(Asn) + 19 Gln-tRNA(Gln) + 43 Gly-tRNA(Gly) + 49 Lys-tRNA(Lys) + 45 Phe-tRNA(Phe) + 36 Pro-tRNA(Pro) + 59 Ser-tRNA(Ser) + 57 Thr-tRNA(Thr) + 48 Asp-tRNA(Asp) + 38 s_0428 + 39 s_0748 => 3126 H+ + 1563 ADP + 3126 phosphate + 1563 GDP + 41 tRNA(Val), cytoplasmic + 37 tRNA(Ile), cytoplasmic + 91 tRNA(Leu), cytoplasmic + 16 tRNA(Trp), cytoplasmic + 21 tRNA(Met), cytoplasmic + 10 tRNA(Cys), cytoplasmic + 16 tRNA(His), cytoplasmic + 39 tRNA(Tyr), cytoplasmic + 35 tRNA(Ala), cytoplasmic + 42 tRNA(Asn), cytoplasmic + 19 tRNA(Gln), cytoplasmic + 43 tRNA(Gly), cytoplasmic + 49 tRNA(Lys), cytoplasmic + 45 tRNA(Phe), cytoplasmic + 36 tRNA(Pro), cytoplasmic + 59 tRNA(Ser), cytoplasmic + 57 tRNA(Thr), cytoplasmic + 48 tRNA(Asp), cytoplasmic + 38 s_1583 + 39 s_1591 + KLMA 40481 peptide  (cytoplasm)

16235. r_KLMA_40545_peptide_translation
   1277 ATP + 2554 H2O + 1277 GTP + 30 Val-tRNA(Val) + 43 Ile-tRNA(Ile) + 70 Leu-tRNA(Leu) + 4 Trp-tRNA(Trp) + 7 Met-tRNA(Met) + 5 Cys-tRNA(Cys) + 12 His-tRNA(His) + 27 Tyr-tRNA(Tyr) + 40 Ala-tRNA(Ala) + 36 Asn-tRNA(Asn) + 20 Gln-tRNA(Gln) + 17 Gly-tRNA(Gly) + 84 Lys-tRNA(Lys) + 23 Phe-tRNA(Phe) + 20 Pro-tRNA(Pro) + 57 Ser-tRNA(Ser) + 28 Thr-tRNA(Thr) + 45 Asp-tRNA(Asp) + 22 s_0428 + 48 s_0748 => 2554 H+ + 1277 ADP + 2554 phosphate + 1277 GDP + 30 tRNA(Val), cytoplasmic + 43 tRNA(Ile), cytoplasmic + 70 tRNA(Leu), cytoplasmic + 4 tRNA(Trp), cytoplasmic + 7 tRNA(Met), cytoplasmic + 5 tRNA(Cys), cytoplasmic + 12 tRNA(His), cytoplasmic + 27 tRNA(Tyr), cytoplasmic + 40 tRNA(Ala), cytoplasmic + 36 tRNA(Asn), cytoplasmic + 20 tRNA(Gln), cytoplasmic + 17 tRNA(Gly), cytoplasmic + 84 tRNA(Lys), cytoplasmic + 23 tRNA(Phe), cytoplasmic + 20 tRNA(Pro), cytoplasmic + 57 tRNA(Ser), cytoplasmic + 28 tRNA(Thr), cytoplasmic + 45 tRNA(Asp), cytoplasmic + 22 s_1583 + 48 s_1591 + KLMA 40545 peptide  (cytoplasm)

16236. r_KLMA_40560_peptide_translation
   1777 ATP + 3554 H2O + 1777 GTP + 64 Val-tRNA(Val) + 50 Ile-tRNA(Ile) + 81 Leu-tRNA(Leu) + 19 Trp-tRNA(Trp) + 6 Met-tRNA(Met) + 7 Cys-tRNA(Cys) + 14 His-tRNA(His) + 33 Tyr-tRNA(Tyr) + 56 Ala-tRNA(Ala) + 43 Asn-tRNA(Asn) + 25 Gln-tRNA(Gln) + 66 Gly-tRNA(Gly) + 64 Lys-tRNA(Lys) + 45 Phe-tRNA(Phe) + 33 Pro-tRNA(Pro) + 55 Ser-tRNA(Ser) + 51 Thr-tRNA(Thr) + 66 Asp-tRNA(Asp) + 27 s_0428 + 83 s_0748 => 3554 H+ + 1777 ADP + 3554 phosphate + 1777 GDP + 64 tRNA(Val), cytoplasmic + 50 tRNA(Ile), cytoplasmic + 81 tRNA(Leu), cytoplasmic + 19 tRNA(Trp), cytoplasmic + 6 tRNA(Met), cytoplasmic + 7 tRNA(Cys), cytoplasmic + 14 tRNA(His), cytoplasmic + 33 tRNA(Tyr), cytoplasmic + 56 tRNA(Ala), cytoplasmic + 43 tRNA(Asn), cytoplasmic + 25 tRNA(Gln), cytoplasmic + 66 tRNA(Gly), cytoplasmic + 64 tRNA(Lys), cytoplasmic + 45 tRNA(Phe), cytoplasmic + 33 tRNA(Pro), cytoplasmic + 55 tRNA(Ser), cytoplasmic + 51 tRNA(Thr), cytoplasmic + 66 tRNA(Asp), cytoplasmic + 27 s_1583 + 83 s_1591 + KLMA 40560 peptide  (cytoplasm)

16237. r_KLMA_40599_peptide_translation
   1069 ATP + 2138 H2O + 1069 GTP + 44 Val-tRNA(Val) + 36 Ile-tRNA(Ile) + 64 Leu-tRNA(Leu) + 7 Trp-tRNA(Trp) + 12 Met-tRNA(Met) + 3 Cys-tRNA(Cys) + 10 His-tRNA(His) + 17 Tyr-tRNA(Tyr) + 20 Ala-tRNA(Ala) + 40 Asn-tRNA(Asn) + 21 Gln-tRNA(Gln) + 19 Gly-tRNA(Gly) + 26 Lys-tRNA(Lys) + 24 Phe-tRNA(Phe) + 27 Pro-tRNA(Pro) + 49 Ser-tRNA(Ser) + 28 Thr-tRNA(Thr) + 32 Asp-tRNA(Asp) + 19 s_0428 + 36 s_0748 => 2138 H+ + 1069 ADP + 2138 phosphate + 1069 GDP + 44 tRNA(Val), cytoplasmic + 36 tRNA(Ile), cytoplasmic + 64 tRNA(Leu), cytoplasmic + 7 tRNA(Trp), cytoplasmic + 12 tRNA(Met), cytoplasmic + 3 tRNA(Cys), cytoplasmic + 10 tRNA(His), cytoplasmic + 17 tRNA(Tyr), cytoplasmic + 20 tRNA(Ala), cytoplasmic + 40 tRNA(Asn), cytoplasmic + 21 tRNA(Gln), cytoplasmic + 19 tRNA(Gly), cytoplasmic + 26 tRNA(Lys), cytoplasmic + 24 tRNA(Phe), cytoplasmic + 27 tRNA(Pro), cytoplasmic + 49 tRNA(Ser), cytoplasmic + 28 tRNA(Thr), cytoplasmic + 32 tRNA(Asp), cytoplasmic + 19 s_1583 + 36 s_1591 + KLMA 40599 peptide  (cytoplasm)

16238. r_KLMA_40601_peptide_translation
   1247 ATP + 2494 H2O + 1247 GTP + 30 Val-tRNA(Val) + 39 Ile-tRNA(Ile) + 77 Leu-tRNA(Leu) + 6 Trp-tRNA(Trp) + 14 Met-tRNA(Met) + 8 Cys-tRNA(Cys) + 13 His-tRNA(His) + 19 Tyr-tRNA(Tyr) + 30 Ala-tRNA(Ala) + 36 Asn-tRNA(Asn) + 25 Gln-tRNA(Gln) + 17 Gly-tRNA(Gly) + 45 Lys-tRNA(Lys) + 22 Phe-tRNA(Phe) + 29 Pro-tRNA(Pro) + 61 Ser-tRNA(Ser) + 24 Thr-tRNA(Thr) + 41 Asp-tRNA(Asp) + 22 s_0428 + 65 s_0748 => 2494 H+ + 1247 ADP + 2494 phosphate + 1247 GDP + 30 tRNA(Val), cytoplasmic + 39 tRNA(Ile), cytoplasmic + 77 tRNA(Leu), cytoplasmic + 6 tRNA(Trp), cytoplasmic + 14 tRNA(Met), cytoplasmic + 8 tRNA(Cys), cytoplasmic + 13 tRNA(His), cytoplasmic + 19 tRNA(Tyr), cytoplasmic + 30 tRNA(Ala), cytoplasmic + 36 tRNA(Asn), cytoplasmic + 25 tRNA(Gln), cytoplasmic + 17 tRNA(Gly), cytoplasmic + 45 tRNA(Lys), cytoplasmic + 22 tRNA(Phe), cytoplasmic + 29 tRNA(Pro), cytoplasmic + 61 tRNA(Ser), cytoplasmic + 24 tRNA(Thr), cytoplasmic + 41 tRNA(Asp), cytoplasmic + 22 s_1583 + 65 s_1591 + KLMA 40601 peptide  (cytoplasm)

16239. r_KLMA_40604_peptide_translation
   427 ATP + 854 H2O + 427 GTP + 17 Val-tRNA(Val) + 13 Ile-tRNA(Ile) + 21 Leu-tRNA(Leu) + 2 Trp-tRNA(Trp) + 4 Met-tRNA(Met) + 3 Cys-tRNA(Cys) + His-tRNA(His) + 5 Tyr-tRNA(Tyr) + 16 Ala-tRNA(Ala) + 13 Asn-tRNA(Asn) + 10 Gln-tRNA(Gln) + 11 Gly-tRNA(Gly) + 10 Lys-tRNA(Lys) + 12 Phe-tRNA(Phe) + 3 Pro-tRNA(Pro) + 17 Ser-tRNA(Ser) + 5 Thr-tRNA(Thr) + 14 Asp-tRNA(Asp) + 19 s_0428 + 17 s_0748 => 854 H+ + 427 ADP + 854 phosphate + 427 GDP + 17 tRNA(Val), cytoplasmic + 13 tRNA(Ile), cytoplasmic + 21 tRNA(Leu), cytoplasmic + 2 tRNA(Trp), cytoplasmic + 4 tRNA(Met), cytoplasmic + 3 tRNA(Cys), cytoplasmic + tRNA(His), cytoplasmic + 5 tRNA(Tyr), cytoplasmic + 16 tRNA(Ala), cytoplasmic + 13 tRNA(Asn), cytoplasmic + 10 tRNA(Gln), cytoplasmic + 11 tRNA(Gly), cytoplasmic + 10 tRNA(Lys), cytoplasmic + 12 tRNA(Phe), cytoplasmic + 3 tRNA(Pro), cytoplasmic + 17 tRNA(Ser), cytoplasmic + 5 tRNA(Thr), cytoplasmic + 14 tRNA(Asp), cytoplasmic + 19 s_1583 + 17 s_1591 + KLMA 40604 peptide  (cytoplasm)

16240. r_KLMA_50133_peptide_translation
   389 ATP + 778 H2O + 389 GTP + 6 Val-tRNA(Val) + 5 Ile-tRNA(Ile) + 34 Leu-tRNA(Leu) + 2 Trp-tRNA(Trp) + 9 Met-tRNA(Met) + 5 Cys-tRNA(Cys) + 2 Tyr-tRNA(Tyr) + 12 Ala-tRNA(Ala) + 19 Asn-tRNA(Asn) + 15 Gln-tRNA(Gln) + 4 Gly-tRNA(Gly) + 13 Lys-tRNA(Lys) + 5 Phe-tRNA(Phe) + 9 Pro-tRNA(Pro) + 6 Ser-tRNA(Ser) + 10 Thr-tRNA(Thr) + 15 Asp-tRNA(Asp) + 12 s_0428 + 11 s_0748 => 778 H+ + 389 ADP + 778 phosphate + 389 GDP + 6 tRNA(Val), cytoplasmic + 5 tRNA(Ile), cytoplasmic + 34 tRNA(Leu), cytoplasmic + 2 tRNA(Trp), cytoplasmic + 9 tRNA(Met), cytoplasmic + 5 tRNA(Cys), cytoplasmic + 2 tRNA(Tyr), cytoplasmic + 12 tRNA(Ala), cytoplasmic + 19 tRNA(Asn), cytoplasmic + 15 tRNA(Gln), cytoplasmic + 4 tRNA(Gly), cytoplasmic + 13 tRNA(Lys), cytoplasmic + 5 tRNA(Phe), cytoplasmic + 9 tRNA(Pro), cytoplasmic + 6 tRNA(Ser), cytoplasmic + 10 tRNA(Thr), cytoplasmic + 15 tRNA(Asp), cytoplasmic + 12 s_1583 + 11 s_1591 + KLMA 50133 peptide  (cytoplasm)

16241. r_KLMA_50145_peptide_translation
   441 ATP + 882 H2O + 441 GTP + 19 Val-tRNA(Val) + 11 Ile-tRNA(Ile) + 28 Leu-tRNA(Leu) + 6 Trp-tRNA(Trp) + 6 Met-tRNA(Met) + 2 His-tRNA(His) + 6 Tyr-tRNA(Tyr) + 20 Ala-tRNA(Ala) + 8 Asn-tRNA(Asn) + 11 Gln-tRNA(Gln) + 10 Gly-tRNA(Gly) + 19 Lys-tRNA(Lys) + 9 Phe-tRNA(Phe) + 15 Pro-tRNA(Pro) + 11 Ser-tRNA(Ser) + 14 Thr-tRNA(Thr) + 9 Asp-tRNA(Asp) + 5 s_0428 + 11 s_0748 => 882 H+ + 441 ADP + 882 phosphate + 441 GDP + 19 tRNA(Val), cytoplasmic + 11 tRNA(Ile), cytoplasmic + 28 tRNA(Leu), cytoplasmic + 6 tRNA(Trp), cytoplasmic + 6 tRNA(Met), cytoplasmic + 2 tRNA(His), cytoplasmic + 6 tRNA(Tyr), cytoplasmic + 20 tRNA(Ala), cytoplasmic + 8 tRNA(Asn), cytoplasmic + 11 tRNA(Gln), cytoplasmic + 10 tRNA(Gly), cytoplasmic + 19 tRNA(Lys), cytoplasmic + 9 tRNA(Phe), cytoplasmic + 15 tRNA(Pro), cytoplasmic + 11 tRNA(Ser), cytoplasmic + 14 tRNA(Thr), cytoplasmic + 9 tRNA(Asp), cytoplasmic + 5 s_1583 + 11 s_1591 + KLMA 50145 peptide  (cytoplasm)

16242. r_KLMA_50340_peptide_translation
   1179 ATP + 2358 H2O + 1179 GTP + 24 Val-tRNA(Val) + 28 Ile-tRNA(Ile) + 80 Leu-tRNA(Leu) + 6 Trp-tRNA(Trp) + 11 Met-tRNA(Met) + 2 Cys-tRNA(Cys) + 9 His-tRNA(His) + 30 Tyr-tRNA(Tyr) + 40 Ala-tRNA(Ala) + 30 Asn-tRNA(Asn) + 20 Gln-tRNA(Gln) + 21 Gly-tRNA(Gly) + 61 Lys-tRNA(Lys) + 24 Phe-tRNA(Phe) + 16 Pro-tRNA(Pro) + 56 Ser-tRNA(Ser) + 22 Thr-tRNA(Thr) + 35 Asp-tRNA(Asp) + 27 s_0428 + 47 s_0748 => 2358 H+ + 1179 ADP + 2358 phosphate + 1179 GDP + 24 tRNA(Val), cytoplasmic + 28 tRNA(Ile), cytoplasmic + 80 tRNA(Leu), cytoplasmic + 6 tRNA(Trp), cytoplasmic + 11 tRNA(Met), cytoplasmic + 2 tRNA(Cys), cytoplasmic + 9 tRNA(His), cytoplasmic + 30 tRNA(Tyr), cytoplasmic + 40 tRNA(Ala), cytoplasmic + 30 tRNA(Asn), cytoplasmic + 20 tRNA(Gln), cytoplasmic + 21 tRNA(Gly), cytoplasmic + 61 tRNA(Lys), cytoplasmic + 24 tRNA(Phe), cytoplasmic + 16 tRNA(Pro), cytoplasmic + 56 tRNA(Ser), cytoplasmic + 22 tRNA(Thr), cytoplasmic + 35 tRNA(Asp), cytoplasmic + 27 s_1583 + 47 s_1591 + KLMA 50340 peptide  (cytoplasm)

16243. r_KLMA_50374_peptide_translation
   2679 ATP + 5358 H2O + 2679 GTP + 73 Val-tRNA(Val) + 61 Ile-tRNA(Ile) + 121 Leu-tRNA(Leu) + 12 Trp-tRNA(Trp) + 25 Met-tRNA(Met) + 7 Cys-tRNA(Cys) + 26 His-tRNA(His) + 48 Tyr-tRNA(Tyr) + 89 Ala-tRNA(Ala) + 86 Asn-tRNA(Asn) + 83 Gln-tRNA(Gln) + 46 Gly-tRNA(Gly) + 73 Lys-tRNA(Lys) + 45 Phe-tRNA(Phe) + 71 Pro-tRNA(Pro) + 152 Ser-tRNA(Ser) + 79 Thr-tRNA(Thr) + 84 Asp-tRNA(Asp) + 68 s_0428 + 90 s_0748 => 5358 H+ + 2679 ADP + 5358 phosphate + 2679 GDP + 73 tRNA(Val), cytoplasmic + 61 tRNA(Ile), cytoplasmic + 121 tRNA(Leu), cytoplasmic + 12 tRNA(Trp), cytoplasmic + 25 tRNA(Met), cytoplasmic + 7 tRNA(Cys), cytoplasmic + 26 tRNA(His), cytoplasmic + 48 tRNA(Tyr), cytoplasmic + 89 tRNA(Ala), cytoplasmic + 86 tRNA(Asn), cytoplasmic + 83 tRNA(Gln), cytoplasmic + 46 tRNA(Gly), cytoplasmic + 73 tRNA(Lys), cytoplasmic + 45 tRNA(Phe), cytoplasmic + 71 tRNA(Pro), cytoplasmic + 152 tRNA(Ser), cytoplasmic + 79 tRNA(Thr), cytoplasmic + 84 tRNA(Asp), cytoplasmic + 68 s_1583 + 90 s_1591 + KLMA 50374 peptide  (cytoplasm)

16244. r_KLMA_50394_peptide_translation
   297 ATP + 594 H2O + 297 GTP + 3 Val-tRNA(Val) + 8 Ile-tRNA(Ile) + 14 Leu-tRNA(Leu) + 2 Trp-tRNA(Trp) + 9 Met-tRNA(Met) + His-tRNA(His) + 4 Tyr-tRNA(Tyr) + 5 Ala-tRNA(Ala) + 6 Asn-tRNA(Asn) + 16 Gln-tRNA(Gln) + 11 Gly-tRNA(Gly) + 9 Lys-tRNA(Lys) + 9 Phe-tRNA(Phe) + Pro-tRNA(Pro) + 19 Ser-tRNA(Ser) + 10 Thr-tRNA(Thr) + 8 Asp-tRNA(Asp) + 8 s_0428 + 5 s_0748 => 594 H+ + 297 ADP + 594 phosphate + 297 GDP + 3 tRNA(Val), cytoplasmic + 8 tRNA(Ile), cytoplasmic + 14 tRNA(Leu), cytoplasmic + 2 tRNA(Trp), cytoplasmic + 9 tRNA(Met), cytoplasmic + tRNA(His), cytoplasmic + 4 tRNA(Tyr), cytoplasmic + 5 tRNA(Ala), cytoplasmic + 6 tRNA(Asn), cytoplasmic + 16 tRNA(Gln), cytoplasmic + 11 tRNA(Gly), cytoplasmic + 9 tRNA(Lys), cytoplasmic + 9 tRNA(Phe), cytoplasmic + tRNA(Pro), cytoplasmic + 19 tRNA(Ser), cytoplasmic + 10 tRNA(Thr), cytoplasmic + 8 tRNA(Asp), cytoplasmic + 8 s_1583 + 5 s_1591 + KLMA 50394 peptide  (cytoplasm)

16245. r_KLMA_50404_peptide_translation
   907 ATP + 1814 H2O + 907 GTP + 28 Val-tRNA(Val) + 37 Ile-tRNA(Ile) + 38 Leu-tRNA(Leu) + 5 Trp-tRNA(Trp) + 13 Met-tRNA(Met) + 5 Cys-tRNA(Cys) + 6 His-tRNA(His) + 21 Tyr-tRNA(Tyr) + 19 Ala-tRNA(Ala) + 16 Asn-tRNA(Asn) + 22 Gln-tRNA(Gln) + 21 Gly-tRNA(Gly) + 39 Lys-tRNA(Lys) + 18 Phe-tRNA(Phe) + 25 Pro-tRNA(Pro) + 41 Ser-tRNA(Ser) + 24 Thr-tRNA(Thr) + 21 Asp-tRNA(Asp) + 22 s_0428 + 32 s_0748 => 1814 H+ + 907 ADP + 1814 phosphate + 907 GDP + 28 tRNA(Val), cytoplasmic + 37 tRNA(Ile), cytoplasmic + 38 tRNA(Leu), cytoplasmic + 5 tRNA(Trp), cytoplasmic + 13 tRNA(Met), cytoplasmic + 5 tRNA(Cys), cytoplasmic + 6 tRNA(His), cytoplasmic + 21 tRNA(Tyr), cytoplasmic + 19 tRNA(Ala), cytoplasmic + 16 tRNA(Asn), cytoplasmic + 22 tRNA(Gln), cytoplasmic + 21 tRNA(Gly), cytoplasmic + 39 tRNA(Lys), cytoplasmic + 18 tRNA(Phe), cytoplasmic + 25 tRNA(Pro), cytoplasmic + 41 tRNA(Ser), cytoplasmic + 24 tRNA(Thr), cytoplasmic + 21 tRNA(Asp), cytoplasmic + 22 s_1583 + 32 s_1591 + KLMA 50404 peptide  (cytoplasm)

16246. r_KLMA_50417_peptide_translation
   421 ATP + 842 H2O + 421 GTP + 11 Val-tRNA(Val) + 17 Ile-tRNA(Ile) + 19 Leu-tRNA(Leu) + 2 Trp-tRNA(Trp) + 10 Met-tRNA(Met) + 4 Cys-tRNA(Cys) + 3 His-tRNA(His) + 8 Tyr-tRNA(Tyr) + 16 Ala-tRNA(Ala) + 12 Asn-tRNA(Asn) + 8 Gln-tRNA(Gln) + 8 Gly-tRNA(Gly) + 12 Lys-tRNA(Lys) + 14 Phe-tRNA(Phe) + 5 Pro-tRNA(Pro) + 13 Ser-tRNA(Ser) + 16 Thr-tRNA(Thr) + 12 Asp-tRNA(Asp) + 8 s_0428 + 12 s_0748 => 842 H+ + 421 ADP + 842 phosphate + 421 GDP + 11 tRNA(Val), cytoplasmic + 17 tRNA(Ile), cytoplasmic + 19 tRNA(Leu), cytoplasmic + 2 tRNA(Trp), cytoplasmic + 10 tRNA(Met), cytoplasmic + 4 tRNA(Cys), cytoplasmic + 3 tRNA(His), cytoplasmic + 8 tRNA(Tyr), cytoplasmic + 16 tRNA(Ala), cytoplasmic + 12 tRNA(Asn), cytoplasmic + 8 tRNA(Gln), cytoplasmic + 8 tRNA(Gly), cytoplasmic + 12 tRNA(Lys), cytoplasmic + 14 tRNA(Phe), cytoplasmic + 5 tRNA(Pro), cytoplasmic + 13 tRNA(Ser), cytoplasmic + 16 tRNA(Thr), cytoplasmic + 12 tRNA(Asp), cytoplasmic + 8 s_1583 + 12 s_1591 + KLMA 50417 peptide  (cytoplasm)

16247. r_KLMA_50462_peptide_translation
   319 ATP + 638 H2O + 319 GTP + 12 Val-tRNA(Val) + 9 Ile-tRNA(Ile) + 13 Leu-tRNA(Leu) + Trp-tRNA(Trp) + 6 Met-tRNA(Met) + 3 His-tRNA(His) + 12 Tyr-tRNA(Tyr) + 4 Ala-tRNA(Ala) + 11 Asn-tRNA(Asn) + 4 Gln-tRNA(Gln) + 9 Gly-tRNA(Gly) + 10 Lys-tRNA(Lys) + 12 Phe-tRNA(Phe) + 8 Pro-tRNA(Pro) + 10 Ser-tRNA(Ser) + 13 Thr-tRNA(Thr) + 9 Asp-tRNA(Asp) + 5 s_0428 + 8 s_0748 => 638 H+ + 319 ADP + 638 phosphate + 319 GDP + 12 tRNA(Val), cytoplasmic + 9 tRNA(Ile), cytoplasmic + 13 tRNA(Leu), cytoplasmic + tRNA(Trp), cytoplasmic + 6 tRNA(Met), cytoplasmic + 3 tRNA(His), cytoplasmic + 12 tRNA(Tyr), cytoplasmic + 4 tRNA(Ala), cytoplasmic + 11 tRNA(Asn), cytoplasmic + 4 tRNA(Gln), cytoplasmic + 9 tRNA(Gly), cytoplasmic + 10 tRNA(Lys), cytoplasmic + 12 tRNA(Phe), cytoplasmic + 8 tRNA(Pro), cytoplasmic + 10 tRNA(Ser), cytoplasmic + 13 tRNA(Thr), cytoplasmic + 9 tRNA(Asp), cytoplasmic + 5 s_1583 + 8 s_1591 + KLMA 50462 peptide  (cytoplasm)

16248. r_KLMA_50522_peptide_translation
   1845 ATP + 3690 H2O + 1845 GTP + 48 Val-tRNA(Val) + 58 Ile-tRNA(Ile) + 120 Leu-tRNA(Leu) + 10 Trp-tRNA(Trp) + 24 Met-tRNA(Met) + 6 Cys-tRNA(Cys) + 11 His-tRNA(His) + 32 Tyr-tRNA(Tyr) + 30 Ala-tRNA(Ala) + 64 Asn-tRNA(Asn) + 50 Gln-tRNA(Gln) + 24 Gly-tRNA(Gly) + 62 Lys-tRNA(Lys) + 42 Phe-tRNA(Phe) + 28 Pro-tRNA(Pro) + 91 Ser-tRNA(Ser) + 55 Thr-tRNA(Thr) + 57 Asp-tRNA(Asp) + 40 s_0428 + 70 s_0748 => 3690 H+ + 1845 ADP + 3690 phosphate + 1845 GDP + 48 tRNA(Val), cytoplasmic + 58 tRNA(Ile), cytoplasmic + 120 tRNA(Leu), cytoplasmic + 10 tRNA(Trp), cytoplasmic + 24 tRNA(Met), cytoplasmic + 6 tRNA(Cys), cytoplasmic + 11 tRNA(His), cytoplasmic + 32 tRNA(Tyr), cytoplasmic + 30 tRNA(Ala), cytoplasmic + 64 tRNA(Asn), cytoplasmic + 50 tRNA(Gln), cytoplasmic + 24 tRNA(Gly), cytoplasmic + 62 tRNA(Lys), cytoplasmic + 42 tRNA(Phe), cytoplasmic + 28 tRNA(Pro), cytoplasmic + 91 tRNA(Ser), cytoplasmic + 55 tRNA(Thr), cytoplasmic + 57 tRNA(Asp), cytoplasmic + 40 s_1583 + 70 s_1591 + KLMA 50522 peptide  (cytoplasm)

16249. r_KLMA_50557_peptide_translation
   1637 ATP + 3274 H2O + 1637 GTP + 55 Val-tRNA(Val) + 52 Ile-tRNA(Ile) + 100 Leu-tRNA(Leu) + 3 Trp-tRNA(Trp) + 15 Met-tRNA(Met) + 9 Cys-tRNA(Cys) + 13 His-tRNA(His) + 29 Tyr-tRNA(Tyr) + 39 Ala-tRNA(Ala) + 54 Asn-tRNA(Asn) + 37 Gln-tRNA(Gln) + 19 Gly-tRNA(Gly) + 74 Lys-tRNA(Lys) + 45 Phe-tRNA(Phe) + 12 Pro-tRNA(Pro) + 84 Ser-tRNA(Ser) + 48 Thr-tRNA(Thr) + 41 Asp-tRNA(Asp) + 28 s_0428 + 61 s_0748 => 3274 H+ + 1637 ADP + 3274 phosphate + 1637 GDP + 55 tRNA(Val), cytoplasmic + 52 tRNA(Ile), cytoplasmic + 100 tRNA(Leu), cytoplasmic + 3 tRNA(Trp), cytoplasmic + 15 tRNA(Met), cytoplasmic + 9 tRNA(Cys), cytoplasmic + 13 tRNA(His), cytoplasmic + 29 tRNA(Tyr), cytoplasmic + 39 tRNA(Ala), cytoplasmic + 54 tRNA(Asn), cytoplasmic + 37 tRNA(Gln), cytoplasmic + 19 tRNA(Gly), cytoplasmic + 74 tRNA(Lys), cytoplasmic + 45 tRNA(Phe), cytoplasmic + 12 tRNA(Pro), cytoplasmic + 84 tRNA(Ser), cytoplasmic + 48 tRNA(Thr), cytoplasmic + 41 tRNA(Asp), cytoplasmic + 28 s_1583 + 61 s_1591 + KLMA 50557 peptide  (cytoplasm)

16250. r_KLMA_50598_peptide_translation
   95 ATP + 190 H2O + 95 GTP + Val-tRNA(Val) + 4 Leu-tRNA(Leu) + Trp-tRNA(Trp) + 5 Met-tRNA(Met) + His-tRNA(His) + 2 Tyr-tRNA(Tyr) + 2 Ala-tRNA(Ala) + Gln-tRNA(Gln) + Gly-tRNA(Gly) + 6 Lys-tRNA(Lys) + 5 Phe-tRNA(Phe) + 3 Pro-tRNA(Pro) + 2 Ser-tRNA(Ser) + 4 Thr-tRNA(Thr) + 3 Asp-tRNA(Asp) + 4 s_0428 + 2 s_0748 => 190 H+ + 95 ADP + 190 phosphate + 95 GDP + tRNA(Val), cytoplasmic + 4 tRNA(Leu), cytoplasmic + tRNA(Trp), cytoplasmic + 5 tRNA(Met), cytoplasmic + tRNA(His), cytoplasmic + 2 tRNA(Tyr), cytoplasmic + 2 tRNA(Ala), cytoplasmic + tRNA(Gln), cytoplasmic + tRNA(Gly), cytoplasmic + 6 tRNA(Lys), cytoplasmic + 5 tRNA(Phe), cytoplasmic + 3 tRNA(Pro), cytoplasmic + 2 tRNA(Ser), cytoplasmic + 4 tRNA(Thr), cytoplasmic + 3 tRNA(Asp), cytoplasmic + 4 s_1583 + 2 s_1591 + KLMA 50598 peptide  (cytoplasm)

16251. r_KLMA_60108_peptide_translation
   725 ATP + 1450 H2O + 725 GTP + 28 Val-tRNA(Val) + 17 Ile-tRNA(Ile) + 40 Leu-tRNA(Leu) + Trp-tRNA(Trp) + 10 Met-tRNA(Met) + 2 Cys-tRNA(Cys) + 10 His-tRNA(His) + 18 Tyr-tRNA(Tyr) + 23 Ala-tRNA(Ala) + 26 Asn-tRNA(Asn) + 11 Gln-tRNA(Gln) + 16 Gly-tRNA(Gly) + 20 Lys-tRNA(Lys) + 18 Phe-tRNA(Phe) + 8 Pro-tRNA(Pro) + 29 Ser-tRNA(Ser) + 18 Thr-tRNA(Thr) + 26 Asp-tRNA(Asp) + 15 s_0428 + 26 s_0748 => 1450 H+ + 725 ADP + 1450 phosphate + 725 GDP + 28 tRNA(Val), cytoplasmic + 17 tRNA(Ile), cytoplasmic + 40 tRNA(Leu), cytoplasmic + tRNA(Trp), cytoplasmic + 10 tRNA(Met), cytoplasmic + 2 tRNA(Cys), cytoplasmic + 10 tRNA(His), cytoplasmic + 18 tRNA(Tyr), cytoplasmic + 23 tRNA(Ala), cytoplasmic + 26 tRNA(Asn), cytoplasmic + 11 tRNA(Gln), cytoplasmic + 16 tRNA(Gly), cytoplasmic + 20 tRNA(Lys), cytoplasmic + 18 tRNA(Phe), cytoplasmic + 8 tRNA(Pro), cytoplasmic + 29 tRNA(Ser), cytoplasmic + 18 tRNA(Thr), cytoplasmic + 26 tRNA(Asp), cytoplasmic + 15 s_1583 + 26 s_1591 + KLMA 60108 peptide  (cytoplasm)

16252. r_KLMA_60158_peptide_translation
   341 ATP + 682 H2O + 341 GTP + 18 Val-tRNA(Val) + 9 Ile-tRNA(Ile) + 24 Leu-tRNA(Leu) + 3 Trp-tRNA(Trp) + 6 Met-tRNA(Met) + Cys-tRNA(Cys) + 4 His-tRNA(His) + 7 Tyr-tRNA(Tyr) + 4 Ala-tRNA(Ala) + 10 Asn-tRNA(Asn) + 5 Gln-tRNA(Gln) + 13 Gly-tRNA(Gly) + 12 Lys-tRNA(Lys) + 6 Phe-tRNA(Phe) + 5 Pro-tRNA(Pro) + 17 Ser-tRNA(Ser) + 6 Thr-tRNA(Thr) + 8 Asp-tRNA(Asp) + 5 s_0428 + 7 s_0748 => 682 H+ + 341 ADP + 682 phosphate + 341 GDP + 18 tRNA(Val), cytoplasmic + 9 tRNA(Ile), cytoplasmic + 24 tRNA(Leu), cytoplasmic + 3 tRNA(Trp), cytoplasmic + 6 tRNA(Met), cytoplasmic + tRNA(Cys), cytoplasmic + 4 tRNA(His), cytoplasmic + 7 tRNA(Tyr), cytoplasmic + 4 tRNA(Ala), cytoplasmic + 10 tRNA(Asn), cytoplasmic + 5 tRNA(Gln), cytoplasmic + 13 tRNA(Gly), cytoplasmic + 12 tRNA(Lys), cytoplasmic + 6 tRNA(Phe), cytoplasmic + 5 tRNA(Pro), cytoplasmic + 17 tRNA(Ser), cytoplasmic + 6 tRNA(Thr), cytoplasmic + 8 tRNA(Asp), cytoplasmic + 5 s_1583 + 7 s_1591 + KLMA 60158 peptide  (cytoplasm)

16253. r_KLMA_60191_peptide_translation
   1769 ATP + 3538 H2O + 1769 GTP + 60 Val-tRNA(Val) + 42 Ile-tRNA(Ile) + 101 Leu-tRNA(Leu) + 3 Trp-tRNA(Trp) + 11 Met-tRNA(Met) + 4 Cys-tRNA(Cys) + 24 His-tRNA(His) + 28 Tyr-tRNA(Tyr) + 64 Ala-tRNA(Ala) + 43 Asn-tRNA(Asn) + 38 Gln-tRNA(Gln) + 31 Gly-tRNA(Gly) + 70 Lys-tRNA(Lys) + 33 Phe-tRNA(Phe) + 31 Pro-tRNA(Pro) + 76 Ser-tRNA(Ser) + 49 Thr-tRNA(Thr) + 55 Asp-tRNA(Asp) + 33 s_0428 + 88 s_0748 => 3538 H+ + 1769 ADP + 3538 phosphate + 1769 GDP + 60 tRNA(Val), cytoplasmic + 42 tRNA(Ile), cytoplasmic + 101 tRNA(Leu), cytoplasmic + 3 tRNA(Trp), cytoplasmic + 11 tRNA(Met), cytoplasmic + 4 tRNA(Cys), cytoplasmic + 24 tRNA(His), cytoplasmic + 28 tRNA(Tyr), cytoplasmic + 64 tRNA(Ala), cytoplasmic + 43 tRNA(Asn), cytoplasmic + 38 tRNA(Gln), cytoplasmic + 31 tRNA(Gly), cytoplasmic + 70 tRNA(Lys), cytoplasmic + 33 tRNA(Phe), cytoplasmic + 31 tRNA(Pro), cytoplasmic + 76 tRNA(Ser), cytoplasmic + 49 tRNA(Thr), cytoplasmic + 55 tRNA(Asp), cytoplasmic + 33 s_1583 + 88 s_1591 + KLMA 60191 peptide  (cytoplasm)

16254. r_KLMA_60239_peptide_translation
   543 ATP + 1086 H2O + 543 GTP + 17 Val-tRNA(Val) + 18 Ile-tRNA(Ile) + 28 Leu-tRNA(Leu) + 2 Trp-tRNA(Trp) + 9 Met-tRNA(Met) + Cys-tRNA(Cys) + 6 His-tRNA(His) + 9 Tyr-tRNA(Tyr) + 9 Ala-tRNA(Ala) + 18 Asn-tRNA(Asn) + 15 Gln-tRNA(Gln) + 12 Gly-tRNA(Gly) + 17 Lys-tRNA(Lys) + 14 Phe-tRNA(Phe) + 13 Pro-tRNA(Pro) + 26 Ser-tRNA(Ser) + 7 Thr-tRNA(Thr) + 18 Asp-tRNA(Asp) + 9 s_0428 + 23 s_0748 => 1086 H+ + 543 ADP + 1086 phosphate + 543 GDP + 17 tRNA(Val), cytoplasmic + 18 tRNA(Ile), cytoplasmic + 28 tRNA(Leu), cytoplasmic + 2 tRNA(Trp), cytoplasmic + 9 tRNA(Met), cytoplasmic + tRNA(Cys), cytoplasmic + 6 tRNA(His), cytoplasmic + 9 tRNA(Tyr), cytoplasmic + 9 tRNA(Ala), cytoplasmic + 18 tRNA(Asn), cytoplasmic + 15 tRNA(Gln), cytoplasmic + 12 tRNA(Gly), cytoplasmic + 17 tRNA(Lys), cytoplasmic + 14 tRNA(Phe), cytoplasmic + 13 tRNA(Pro), cytoplasmic + 26 tRNA(Ser), cytoplasmic + 7 tRNA(Thr), cytoplasmic + 18 tRNA(Asp), cytoplasmic + 9 s_1583 + 23 s_1591 + KLMA 60239 peptide  (cytoplasm)

16255. r_KLMA_60272_peptide_translation
   1405 ATP + 2810 H2O + 1405 GTP + 37 Val-tRNA(Val) + 48 Ile-tRNA(Ile) + 65 Leu-tRNA(Leu) + 10 Trp-tRNA(Trp) + 15 Met-tRNA(Met) + 7 Cys-tRNA(Cys) + 19 His-tRNA(His) + 34 Tyr-tRNA(Tyr) + 25 Ala-tRNA(Ala) + 26 Asn-tRNA(Asn) + 14 Gln-tRNA(Gln) + 40 Gly-tRNA(Gly) + 65 Lys-tRNA(Lys) + 30 Phe-tRNA(Phe) + 27 Pro-tRNA(Pro) + 64 Ser-tRNA(Ser) + 42 Thr-tRNA(Thr) + 63 Asp-tRNA(Asp) + 27 s_0428 + 44 s_0748 => 2810 H+ + 1405 ADP + 2810 phosphate + 1405 GDP + 37 tRNA(Val), cytoplasmic + 48 tRNA(Ile), cytoplasmic + 65 tRNA(Leu), cytoplasmic + 10 tRNA(Trp), cytoplasmic + 15 tRNA(Met), cytoplasmic + 7 tRNA(Cys), cytoplasmic + 19 tRNA(His), cytoplasmic + 34 tRNA(Tyr), cytoplasmic + 25 tRNA(Ala), cytoplasmic + 26 tRNA(Asn), cytoplasmic + 14 tRNA(Gln), cytoplasmic + 40 tRNA(Gly), cytoplasmic + 65 tRNA(Lys), cytoplasmic + 30 tRNA(Phe), cytoplasmic + 27 tRNA(Pro), cytoplasmic + 64 tRNA(Ser), cytoplasmic + 42 tRNA(Thr), cytoplasmic + 63 tRNA(Asp), cytoplasmic + 27 s_1583 + 44 s_1591 + KLMA 60272 peptide  (cytoplasm)

16256. r_KLMA_60296_peptide_translation
   1953 ATP + 3906 H2O + 1953 GTP + 46 Val-tRNA(Val) + 93 Ile-tRNA(Ile) + 117 Leu-tRNA(Leu) + 15 Trp-tRNA(Trp) + 20 Met-tRNA(Met) + 10 Cys-tRNA(Cys) + 21 His-tRNA(His) + 41 Tyr-tRNA(Tyr) + 47 Ala-tRNA(Ala) + 64 Asn-tRNA(Asn) + 22 Gln-tRNA(Gln) + 36 Gly-tRNA(Gly) + 41 Lys-tRNA(Lys) + 72 Phe-tRNA(Phe) + 43 Pro-tRNA(Pro) + 101 Ser-tRNA(Ser) + 64 Thr-tRNA(Thr) + 52 Asp-tRNA(Asp) + 44 s_0428 + 27 s_0748 => 3906 H+ + 1953 ADP + 3906 phosphate + 1953 GDP + 46 tRNA(Val), cytoplasmic + 93 tRNA(Ile), cytoplasmic + 117 tRNA(Leu), cytoplasmic + 15 tRNA(Trp), cytoplasmic + 20 tRNA(Met), cytoplasmic + 10 tRNA(Cys), cytoplasmic + 21 tRNA(His), cytoplasmic + 41 tRNA(Tyr), cytoplasmic + 47 tRNA(Ala), cytoplasmic + 64 tRNA(Asn), cytoplasmic + 22 tRNA(Gln), cytoplasmic + 36 tRNA(Gly), cytoplasmic + 41 tRNA(Lys), cytoplasmic + 72 tRNA(Phe), cytoplasmic + 43 tRNA(Pro), cytoplasmic + 101 tRNA(Ser), cytoplasmic + 64 tRNA(Thr), cytoplasmic + 52 tRNA(Asp), cytoplasmic + 44 s_1583 + 27 s_1591 + KLMA 60296 peptide  (cytoplasm)

16257. r_KLMA_60342_peptide_translation
   1047 ATP + 2094 H2O + 1047 GTP + 34 Val-tRNA(Val) + 28 Ile-tRNA(Ile) + 50 Leu-tRNA(Leu) + 4 Trp-tRNA(Trp) + 16 Met-tRNA(Met) + 9 Cys-tRNA(Cys) + 14 His-tRNA(His) + 15 Tyr-tRNA(Tyr) + 27 Ala-tRNA(Ala) + 38 Asn-tRNA(Asn) + 17 Gln-tRNA(Gln) + 33 Gly-tRNA(Gly) + 30 Lys-tRNA(Lys) + 15 Phe-tRNA(Phe) + 18 Pro-tRNA(Pro) + 61 Ser-tRNA(Ser) + 37 Thr-tRNA(Thr) + 23 Asp-tRNA(Asp) + 25 s_0428 + 29 s_0748 => 2094 H+ + 1047 ADP + 2094 phosphate + 1047 GDP + 34 tRNA(Val), cytoplasmic + 28 tRNA(Ile), cytoplasmic + 50 tRNA(Leu), cytoplasmic + 4 tRNA(Trp), cytoplasmic + 16 tRNA(Met), cytoplasmic + 9 tRNA(Cys), cytoplasmic + 14 tRNA(His), cytoplasmic + 15 tRNA(Tyr), cytoplasmic + 27 tRNA(Ala), cytoplasmic + 38 tRNA(Asn), cytoplasmic + 17 tRNA(Gln), cytoplasmic + 33 tRNA(Gly), cytoplasmic + 30 tRNA(Lys), cytoplasmic + 15 tRNA(Phe), cytoplasmic + 18 tRNA(Pro), cytoplasmic + 61 tRNA(Ser), cytoplasmic + 37 tRNA(Thr), cytoplasmic + 23 tRNA(Asp), cytoplasmic + 25 s_1583 + 29 s_1591 + KLMA 60342 peptide  (cytoplasm)

16258. r_KLMA_60344_peptide_translation
   1157 ATP + 2314 H2O + 1157 GTP + 32 Val-tRNA(Val) + 42 Ile-tRNA(Ile) + 74 Leu-tRNA(Leu) + 3 Trp-tRNA(Trp) + 10 Met-tRNA(Met) + 8 Cys-tRNA(Cys) + 10 His-tRNA(His) + 19 Tyr-tRNA(Tyr) + 18 Ala-tRNA(Ala) + 39 Asn-tRNA(Asn) + 33 Gln-tRNA(Gln) + 22 Gly-tRNA(Gly) + 49 Lys-tRNA(Lys) + 28 Phe-tRNA(Phe) + 22 Pro-tRNA(Pro) + 35 Ser-tRNA(Ser) + 30 Thr-tRNA(Thr) + 41 Asp-tRNA(Asp) + 23 s_0428 + 40 s_0748 => 2314 H+ + 1157 ADP + 2314 phosphate + 1157 GDP + 32 tRNA(Val), cytoplasmic + 42 tRNA(Ile), cytoplasmic + 74 tRNA(Leu), cytoplasmic + 3 tRNA(Trp), cytoplasmic + 10 tRNA(Met), cytoplasmic + 8 tRNA(Cys), cytoplasmic + 10 tRNA(His), cytoplasmic + 19 tRNA(Tyr), cytoplasmic + 18 tRNA(Ala), cytoplasmic + 39 tRNA(Asn), cytoplasmic + 33 tRNA(Gln), cytoplasmic + 22 tRNA(Gly), cytoplasmic + 49 tRNA(Lys), cytoplasmic + 28 tRNA(Phe), cytoplasmic + 22 tRNA(Pro), cytoplasmic + 35 tRNA(Ser), cytoplasmic + 30 tRNA(Thr), cytoplasmic + 41 tRNA(Asp), cytoplasmic + 23 s_1583 + 40 s_1591 + KLMA 60344 peptide  (cytoplasm)

16259. r_KLMA_60372_peptide_translation
   1807 ATP + 3614 H2O + 1807 GTP + 48 Val-tRNA(Val) + 74 Ile-tRNA(Ile) + 112 Leu-tRNA(Leu) + 4 Trp-tRNA(Trp) + 17 Met-tRNA(Met) + 14 Cys-tRNA(Cys) + 14 His-tRNA(His) + 29 Tyr-tRNA(Tyr) + 34 Ala-tRNA(Ala) + 57 Asn-tRNA(Asn) + 31 Gln-tRNA(Gln) + 18 Gly-tRNA(Gly) + 90 Lys-tRNA(Lys) + 36 Phe-tRNA(Phe) + 33 Pro-tRNA(Pro) + 73 Ser-tRNA(Ser) + 44 Thr-tRNA(Thr) + 74 Asp-tRNA(Asp) + 23 s_0428 + 78 s_0748 => 3614 H+ + 1807 ADP + 3614 phosphate + 1807 GDP + 48 tRNA(Val), cytoplasmic + 74 tRNA(Ile), cytoplasmic + 112 tRNA(Leu), cytoplasmic + 4 tRNA(Trp), cytoplasmic + 17 tRNA(Met), cytoplasmic + 14 tRNA(Cys), cytoplasmic + 14 tRNA(His), cytoplasmic + 29 tRNA(Tyr), cytoplasmic + 34 tRNA(Ala), cytoplasmic + 57 tRNA(Asn), cytoplasmic + 31 tRNA(Gln), cytoplasmic + 18 tRNA(Gly), cytoplasmic + 90 tRNA(Lys), cytoplasmic + 36 tRNA(Phe), cytoplasmic + 33 tRNA(Pro), cytoplasmic + 73 tRNA(Ser), cytoplasmic + 44 tRNA(Thr), cytoplasmic + 74 tRNA(Asp), cytoplasmic + 23 s_1583 + 78 s_1591 + KLMA 60372 peptide  (cytoplasm)

16260. r_KLMA_60380_peptide_translation
   383 ATP + 766 H2O + 383 GTP + 13 Val-tRNA(Val) + 15 Ile-tRNA(Ile) + 16 Leu-tRNA(Leu) + Trp-tRNA(Trp) + 9 Met-tRNA(Met) + Cys-tRNA(Cys) + 3 His-tRNA(His) + 8 Tyr-tRNA(Tyr) + 10 Ala-tRNA(Ala) + 16 Asn-tRNA(Asn) + 7 Gln-tRNA(Gln) + 12 Gly-tRNA(Gly) + 9 Lys-tRNA(Lys) + 12 Phe-tRNA(Phe) + 7 Pro-tRNA(Pro) + 19 Ser-tRNA(Ser) + 9 Thr-tRNA(Thr) + 9 Asp-tRNA(Asp) + 6 s_0428 + 9 s_0748 => 766 H+ + 383 ADP + 766 phosphate + 383 GDP + 13 tRNA(Val), cytoplasmic + 15 tRNA(Ile), cytoplasmic + 16 tRNA(Leu), cytoplasmic + tRNA(Trp), cytoplasmic + 9 tRNA(Met), cytoplasmic + tRNA(Cys), cytoplasmic + 3 tRNA(His), cytoplasmic + 8 tRNA(Tyr), cytoplasmic + 10 tRNA(Ala), cytoplasmic + 16 tRNA(Asn), cytoplasmic + 7 tRNA(Gln), cytoplasmic + 12 tRNA(Gly), cytoplasmic + 9 tRNA(Lys), cytoplasmic + 12 tRNA(Phe), cytoplasmic + 7 tRNA(Pro), cytoplasmic + 19 tRNA(Ser), cytoplasmic + 9 tRNA(Thr), cytoplasmic + 9 tRNA(Asp), cytoplasmic + 6 s_1583 + 9 s_1591 + KLMA 60380 peptide  (cytoplasm)